One subsystem of AGORA2 Escherichia coli O104 H4 str H112180280, a genome-scale metabolic model of Escherichia coli O104 H4 str H112180280, version 2.01: 20 reactions and 41 genes.

1. 2-Hydroxy-3-oxoadipate glyoxylate-lyase (carboxylating)
   2-Hydroxy-3-oxoadipate + CO2 <=> 2-Oxoglutarate + glyoxylate + H+  (cytosol)
   Genes: GQU_RS0215150

2. glyoxalate carboligase, EC 4.1.1.47
   2 glyoxylate + H+ => 2-Hydroxy-3-oxopropanoate + CO2  (cytosol)
   Genes: WP_001096878.1 or GQU_RS0204185

3. hydroxypyruvate isomerase, EC 5.3.1.22
   3-hydroxypyruvate <=> 2-Hydroxy-3-oxopropanoate  (cytosol)
   Genes: GQU_RS0204190 or WP_000943556.1 or GQU_RS0217500

4. tartronate semialdehyde reductase irreversible
   2-Hydroxy-3-oxopropanoate + H+ + NADH => D-glycerate + NAD+  (cytosol)
   Genes: (WP_000765839.1 or GQU_RS0220005 or WP_001303675.1 or GQU_RS0204195) or (GQU_RS0204195 or WP_001303675.1 or GQU_RS0220005 or WP_000765839.1)

5. Glycerate Kinase, EC 2.7.1.165, 2.7.1.31
   ATP + D-glycerate => D-Glycerate 2-phosphate + ADP + H+  (cytosol)
   Genes: WP_000789751.1 or GQU_RS0211300 or GQU_RS0216035

6. tartronate semialdehyde reductase, NADP, EC 1.1.1.60
   2-Hydroxy-3-oxopropanoate + H+ + NADPH <=> D-glycerate + NADP+  (cytosol)
   Genes: (WP_001303675.1 or GQU_RS0204195 or WP_000765839.1 or GQU_RS0220005) or (WP_001303675.1 or GQU_RS0204195 or WP_000765839.1 or GQU_RS0220005)

7. Glyoxylate Oxidase
   glyoxylate + H2O + NAD+ => 2 H+ + NADH + oxalate(2-)  (cytosol)
   Genes: WP_001075711.1 or WP_000153502.1 or WP_000183978.1 or WP_000115944.1

8. Glyoxylate synthase, reversible, EC 2.3.3.9
   CoA + H+ + L-malate <=> Acetyl-CoA + glyoxylate + H2O  (cytosol)
   Genes: 1042804.3.3520_45.peg or 1042804.3.5114_44.peg

9. Formate Dehydrogenase, EC 1.2.1.2
   Formate + NAD+ => CO2 + NADH  (cytosol)
   Genes: GQU_RS0210210 or (GQU_RS0210195 or GQU_RS0210200) or GQU_RS0210205 or GQU_RS0210335 or (GQU_RS0224300 or GQU_RS0224305) or GQU_RS0224290 or GQU_RS0224295 or GQU_RS0224310

10. Glycolaldehyde dehydrogenase, EC 1.2.1.21
   glycolaldehyde + H2O + NAD+ <=> glycolate + 2 H+ + NADH  (cytosol)
   Genes: GQU_RS0209910

11. Glycolate oxidase, EC 1.1.3.15
   glycolate + O2 => glyoxylate + Hydrogen peroxide  (cytosol)
   Genes: WP_000026117.1 or (unknown gene and GQU_RS0219270)

12. Glycolate oxidase, EC 1.1.3.15
   glycolate + Ubiquinone-8 => glyoxylate + Ubiquinol-8  (cytosol)
   Genes: GQU_RS0219265 and GQU_RS0219270 and GQU_RS0219260

13. Glycolate oxidase, EC 1.1.3.15
   glycolate + Menaquinone 8 => glyoxylate + Menaquinol 8  (cytosol)
   Genes: GQU_RS0219265 and GQU_RS0219270 and GQU_RS0219260

14. Glycolate oxidase, EC 1.1.3.15
   2-Demethylmenaquinone 8 + glycolate => 2-Demethylmenaquinol 8 + glyoxylate  (cytosol)
   Genes: GQU_RS0219270 and GQU_RS0219260 and GQU_RS0219265

15. lacaldehyde reductase (S-propane-1,2-diol forming), EC 1.1.1.77
   H+ + (S)-lactaldehyde + NADH <=> (S)-propane-1,2-diol + NAD+  (cytosol)
   Genes: (WP_000013588.1 or GQU_RS0217840) or (WP_000013588.1 or GQU_RS0217840)

16. Phosphoglycolate Phosphatase, EC 3.1.3.18
   2-phosphonatoglycolate(3-) + H2O => glycolate + phosphate  (cytosol)
   Genes: GQU_RS0221215 or WP_000032688.1

17. (R,R)-tartrate carboxy-lyase (D-glycerate-forming), irreversible
   H+ + L-tartrate => CO2 + D-glycerate  (cytosol)
   Genes: GQU_RS0212395 and GQU_RS0212395

18. L(+)-tartrate dehydratase, EC 4.2.1.32
   L-tartrate => H2O + Oxaloacetate  (cytosol)
   Genes: GQU_RS0219685 or GQU_RS0219680

19. tartrate dehydrogenase, EC 1.1.1.93
   NAD+ + L-tartrate <=> H+ + NADH + Oxaloglycolate  (cytosol)
   Genes: (GQU_RS0212395 and GQU_RS0212395) or GQU_RS0212395

20. meso-Tartaric acid:NAD+ oxidoreductase, EC 1.1.1.93
   NAD+ + meso-Tartrate <=> H+ + NADH + Oxaloglycolate  (cytosol)
   Genes: (GQU_RS0212395 and GQU_RS0212395) or GQU_RS0212395

Subsystem: Glyoxylate and dicarboxylate metabolism